Carotenoid biosynthesis - Streptomyces lydicus 103
KEGG pathway slc00906
Organism: Streptomyces lydicus 103 (Prokaryotes > Bacteria > Actinomycetota > Streptomyces)
Derived from the reference map by orthology, which does not show that the pathway is active here.
Only part of this genome's gene assignments is listed here.
Class: Metabolism > Metabolism of terpenoids and polyketides

## Zeaxanthin biosynthesis, lycopene => beta-carotene => zeaxanthin (module M01045, partly present)
1) Lycopene <=> gamma-Carotene (R05341, EC 5.5.1.19). Catalysed by lycopene beta-cyclase: SL103_19495.
2) gamma-Carotene <=> beta-Carotene (R03824, EC 5.5.1.19). Catalysed by lycopene beta-cyclase: SL103_19495.
3) beta-Carotene => beta-Cryptoxanthin. Reaction R07558.
4) beta-Cryptoxanthin => Zeaxanthin. Reaction R07559.

## Further reactions
* delta-Carotene <=> alpha-Carotene (R06962, EC 5.5.1.19). Catalysed by lycopene beta-cyclase: SL103_19495.
* all-trans-Neurosporene <=> beta-Zeacarotene (R04801, EC 5.5.1.19). Catalysed by lycopene beta-cyclase: SL103_19495.
* beta-Zeacarotene <=> 7,8-Dihydro-beta-carotene (R07856, EC 5.5.1.19). Catalysed by lycopene beta-cyclase: SL103_19495.
* gamma-Carotene => Chlorobactene. gamma-Carotene + 2 Acceptor <=> Chlorobactene + 2 Reduced acceptor (R07541, EC 1.3.99.39). Catalysed by carotenoid phi-ring synthase / carotenoid chi-ring synthase: SL103_19485.
* beta-Carotene => beta-Isorenieratene. beta-Carotene + 2 Acceptor <=> beta-Isorenieratene + 2 Reduced acceptor (R07857, EC 1.3.99.39). Catalysed by carotenoid phi-ring synthase / carotenoid chi-ring synthase: SL103_19485.
* beta-Isorenieratene => Isorenieratene. beta-Isorenieratene + 2 Acceptor <=> Isorenieratene + 2 Reduced acceptor (R07858, EC 1.3.99.39). Catalysed by carotenoid phi-ring synthase / carotenoid chi-ring synthase: SL103_19485.
